Cyanothece_SEED_model (itsamit/Synechococcus-PCC11901): Folate biosynthesis
Organism: an organism or community that the file does not name
8 reactions and 8 genes.
The model file names no subsystems; reactions are grouped by the subsystem or pathway that their identifiers have in BiGG, VMH, KEGG or MetaCyc, so a group may be only a fragment of its pathway.

- ATP + 6-hydroxymethyl dihydropterin -> AMP + H+ + 2-Amino-4-hydroxy-6-hydroxymethyl-7-8-dihydropteridinediphosphate in the cytosol_0. ATP 2 amino 4 hydroxy 6 hydroxymethyl 7 8 dihydropteridine 6 pyrophosphotransferase (EC 2.7.6.3), encoded by fig_FEK30_RS02450 or fig_FEK30_RS05590.
- ABEE + 2-Amino-4-hydroxy-6-hydroxymethyl-7-8-dihydropteridinediphosphate -> PPi + H+ + Dihydropteroate in the cytosol_0. 2 amino 4 hydroxy 6 hydroxymethyl 7 8 dihydropteridine diphosphate 4 aminobenzoate 2 amino 4 hydroxydihydropteridine 6 methenyltransferase (EC 2.5.1.15), encoded by fig_FEK30_RS10655.
- ATP + L-Glutamate + Dihydropteroate -> ADP + Phosphate + H+ + Dihydrofolate in the cytosol_0. 7,8-dihydropteroate:L-glutamate ligase (ADP-forming) (EC 6.3.2.12, 6.3.2.17), encoded by fig_FEK30_RS06085.
- L-Glutamine + Chorismate -> L-Glutamate + ADC in the cytosol_0. chorismate:L-glutamine aminotransferase (EC 2.6.1.85), encoded by fig_FEK30_RS08870 and fig_FEK30_RS13145.
- ATP + L-Glutamate + Tetrahydrofolate -> ADP + Phosphate + H+ + THF-L-glutamate in the cytosol_0. Tetrahydrofolate:L-glutamate gamma-ligase (ADP-forming) (EC 6.3.2.17), encoded by fig_FEK30_RS06085.
- ADC -> Pyruvate + H+ + ABEE in the cytosol_0. 4-amino-4-deoxychorismate pyruvate-lyase (EC 4.1.3.38), encoded by fig_FEK30_RS05980.
- H2O + GTP -> Formamidopyrimidine nucleoside triphosphate in the cytosol_0. GTP 8 9 hydrolase (EC 3.5.4.16), encoded by fig_FEK30_RS01780.
- H2O + Formamidopyrimidine nucleoside triphosphate <-> Formate + H+ + 2,5-Diaminopyrimidine nucleoside triphosphate in the cytosol_0. formamidopyrimidine nucleoside triphosphate amidohydrolase (EC 3.5.4.16), encoded by fig_FEK30_RS01780.